Plant polysaccharide degradation in Bacteroides xylanisolvens SD CC 1b
Subsystem of AGORA 1.03 Bacteroides xylanisolvens SD CC 1b, a genome-scale metabolic model of Bacteroides xylanisolvens SD CC 1b. It holds 7 reactions and 11 genes.

1. arabinotriose arabinosidase (ARABASE3e)
   Arabinotriose + 2 Water -> 3 L-arabinose  (extracellular space)
   Genes: (702447.3.peg.1254 and 702447.3.peg.2578) or (702447.3.peg.2586 and 702447.3.peg.3389)

2. Alpha-galactosidase (EC 3.2.1.22) (MANA4)
   Water + mannotriose (beta-1,4) <-> D-Galactose + Melibiose  (cytosol)
   Genes: 702447.3.peg.1152 or 702447.3.peg.1182 or (702447.3.peg.2031 and 702447.3.peg.3965 and 702447.3.peg.3966) or 702447.3.peg.3241

3. a-galactosidase (stachyose) (STYSGH)
   Water + Stachyose <-> D-Galactose + Raffinose  (cytosol)
   Genes: 702447.3.peg.1152 or 702447.3.peg.1182 or (702447.3.peg.2031 and 702447.3.peg.3965 and 702447.3.peg.3966) or 702447.3.peg.3241

4. Raffinose galactohydrolase (RAFGH), EC 3.2.1, 3.2.1.22
   Water + Raffinose -> D-Galactose + Sucrose  (cytosol)
   Genes: 702447.3.peg.1152 or 702447.3.peg.1182 or (702447.3.peg.2031 and 702447.3.peg.3965 and 702447.3.peg.3966) or 702447.3.peg.3241

5. raffinose hydrolyzing enzyme (RAFH), EC 3.2.1.26
   Water + Raffinose -> D-Fructose + Melibiose  (cytosol)
   Genes: 702447.3.peg.290

6. a-galactosidase (melibiose) (GALS3), EC 3.2.1.22
   Water + Melibiose -> D-Galactose + D-glucose  (cytosol)
   Genes: 702447.3.peg.1152 or 702447.3.peg.1182 or (702447.3.peg.2031 and 702447.3.peg.3965 and 702447.3.peg.3966) or 702447.3.peg.3241

7. Xylan degradation, assumed extracellular (XYLAN_DEGe)
   527 Water + Oat spelt xylan, MW 79200 (DOI: 10.1002/masy.200551405) = 528 xyl_D -> 528 aldehydo-D-xylose  (extracellular space)